One subsystem of OptFlux repository model iJN746, a genome-scale metabolic model of Pseudomonas putida KT2440: 5 reactions and 4 genes.

1. serine O-acetyltransferase, EC 2.3.1.30
   Acetyl-CoA + L-Serine ⇌ O-Acetyl-L-serine + Coenzyme A  (cytoplasm)
   Genes: PP_0840

2. cysteine synthase, EC 2.5.1.47, 2.5.1.65
   O-Acetyl-L-serine + Hydrogen sulfide → Acetate + L-Cysteine + H+  (cytoplasm)
   Genes: PP_4571 or PP_1654

3. Cysteinyl-tRNA synthetase, EC 6.1.1.15, 6.1.1.16
   ATP + L-Cysteine + tRNA(Cys) → AMP + L-Cysteinyl-tRNA(Cys) + Diphosphate  (cytoplasm)
   Genes: PP_2905

4. S-sulfo-L-cysteine sulfite lyase
   2 Reduced glutathione + S-Sulfo-L-cysteine ⇌ L-Cysteine + Oxidized glutathione + H+ + Sulfite  (cytoplasm)

5. cysteine synthase (S-sulfo-L-cysteine)
   O-Acetyl-L-serine + Thiosulfate → Acetate + S-Sulfo-L-cysteine  (cytoplasm)
   Genes: PP_1654

Subsystem: Cysteine Metabolism